Cardiolipin Biosynthesis CL(12:0/14:1(11Z)/16:0/24:1(11Z)) (SMP0005629, PW006427)

Organism: Saccharomyces cerevisiae
Category: Metabolic

Description:
The biosynthesis of cardiolipin (CL) begins in the endoplasmic reticulum. Glycerone phosphate interacts with an NADPH resulting in the release of NADP and glycerol 3-phosphate. Glycerol 3-phosphate reacts with glycerol-3-phosphate O-acyltransferase resulting in the release of 1-acyl-sn-glycerol 3-phosphate (lysophosphatidic acid or LysoPA). The resulting compound reacts with an acyl-CoA via lysophosphatidate acyltransferase, resulting in the release of a phosphatidic acid (PA or 1,2-diacyl-sn-glycerol 3-phosphate). Phosphatidic acid is transported to the mitochondrial outer membrane. Once in, it gets transported into the mitochondrial inner membrane. The phosphatidic acid reacts with cytidine triphosphate through a phosphatidate cytidyltransferase resulting in the release of a CDP-diacylglycerol (CDP-DG). The resulting compound reacts with a glycerol 3-phosphate through a CDP-diacylglycerol-glycerol-3-phosphate 3-phosphatidyltransferase resulting in the release of cytidine monophosphate and phosphatidylglycerophosphate (PGP). PGP reacts with phosphatidylglycerophosphatase GEP4 resulting in the release of phosphatidylglycerol (PG). PG reacts with a CDP-DG through a cardiolipin synthase resulting in the release of CL and cytidine monophosphate. Cardiolipin remodelling begins with the removal of an acyl chain to form 1-monolysocardiolipin (1-MLCL) via the lipase Cld1p. This is followed by the enzyme Taz1p transferring an acyl chain from a phospholipid (e.g. phosphatidylcholine) to reform cardiolipin.

Steps:
1. Hydrogen Ion + Glycerone phosphate + NADPH => NADP + Glycerol 3-phosphate
2. (2E)-Hexadecenoyl-CoA + Glycerol 3-phosphate => Coenzyme A + 1-palmitoylglycerol 3-phosphate; catalysed by Glycerol-3-phosphate O-acyltransferase (GPT2, SCT1)
3. Palmityl-CoA + 1-palmitoylglycerol 3-phosphate => Coenzyme A + PA(12:0/14:1(11Z)); catalysed by oleoyl-CoA: lysophosphatidate acyltransferase (LOA1, ALE1, TGL4, SLC1, TGL5)
4. Transport: PA(12:0/14:1(11Z)) [Endoplasmic Reticulum] => PA(12:0/14:1(11Z)) [Mitochondrial Outer Membrane]; transporter: ERMES COMPLEX (MMM1, MDM12, MDM10, MDM34)
5. Transport: PA(12:0/14:1(11Z)) [Mitochondrial Outer Membrane] => PA(12:0/14:1(11Z)) [Inner Membrane]; transporter: Ups1/Mdm35p heterodimer (UPS1, MDM35)
6. PA(12:0/14:1(11Z)) + Cytidine triphosphate + Hydrogen Ion => CDP-DG(12:0/14:1(11Z)) + Pyrophosphate; catalysed by Phosphatidate cytidylyltransferase (CDS1, TAM41); EC 2.7.7.41
7. CDP-DG(12:0/14:1(11Z)) + Glycerol 3-phosphate => Cytidine monophosphate + PGP(16:0/16:0) + Hydrogen Ion; catalysed by CDP-diacylglycerol--glycerol-3-phosphate 3-phosphatidyltransferase (PGS1); EC 2.7.8.5
8. Water + PGP(16:0/16:0) => PG(16:0/16:0) + Phosphate; catalysed by Phosphatidylglycerophosphatase GEP4, mitochondrial (GEP4); EC 3.1.3.27
9. PG(16:0/16:0) + CDP-DG(16:0/24:1(11Z)) => Cytidine monophosphate + Hydrogen Ion + CL(12:0/14:1(11Z)/16:0/24:1(11Z)); catalysed by Cardiolipin synthase (CMP-forming) (CRD1); EC 2.7.8.41
10. CL(12:0/14:1(11Z)/16:0/24:1(11Z)) => CL(12:0/14:1(11Z)/16:0/24:1(11Z)) (the change is not specified)
11. CL(12:0/14:1(11Z)/16:0/24:1(11Z)) => 1-MLCL(0:0/16:0/16:0/16:0); catalysed by lipase Cldp1 (CENPK1137D_3078)
12. 1-MLCL(0:0/16:0/16:0/16:0) => 2-MLCL(16:0/16:0/16:0/0:0)
13. 2-MLCL(16:0/16:0/16:0/0:0) => 2-MLCL(16:0/16:0/16:0/0:0) (the change is not specified)
14. 2-MLCL(16:0/16:0/16:0/0:0) => CL(12:0/14:1(11Z)/16:0/24:1(11Z)); catalysed by transacylase Taz1p (CENPK1137D_1833)

Proteins:
Glycerol-3-phosphate O-acyltransferase 2 (GPT2, P36148); Glycerol-3-phosphate O-acyltransferase 1 (SCT1, P32784); acyl-CoA:lyso-phospholipid acyltransferase (ALE1, Q08548); Probable 1-acyl-sn-glycerol-3-phosphate acyltransferase (SLC1, P33333); Lipase 4 (TGL4, P36165); Lysophosphatidic acid:oleoyl-CoA acyltransferase 1 (LOA1, Q06508); Lipase 5 (TGL5, Q12043); CDP-diacylglycerol--glycerol-3-phosphate 3-phosphatidyltransferase (PGS1, P25578); Phosphatidate cytidylyltransferase, mitochondrial (TAM41, P53230); Phosphatidylglycerophosphatase GEP4, mitochondrial (GEP4, P38812); Protein UPS1, mitochondrial (UPS1, Q05776); Mitochondrial distribution and morphology protein 34 (MDM34, P53083); Phosphatidate cytidylyltransferase (CDS1, P38221); Mitochondrial distribution and morphology protein 35 (MDM35, O60200); Maintenance of mitochondrial morphology protein 1 (MMM1, P41800); Mitochondrial distribution and morphology protein 10 (MDM10, P18409); Mitochondrial distribution and morphology protein 12 (MDM12, Q92328); Cardiolipin synthase (CMP-forming) (CRD1, Q07560); lipase Cldp1 (CENPK1137D_3078, N1P9W4); transacylase Taz1p (CENPK1137D_1833, N1NWI7)

Metabolites:
(2E)-Hexadecenoyl-CoA; 1-MLCL(0:0/16:0/16:0/16:0); 1-palmitoylglycerol 3-phosphate; 2-MLCL(16:0/16:0/16:0/0:0); CDP-DG(12:0/14:1(11Z)); CDP-DG(16:0/24:1(11Z)); CL(12:0/14:1(11Z)/16:0/24:1(11Z)); Coenzyme A; Cytidine monophosphate; Cytidine triphosphate; Glycerol 3-phosphate; Glycerone phosphate; Hydrogen Ion; NADP; NADPH; PA(12:0/14:1(11Z)); PG(16:0/16:0); PGP(16:0/16:0); Palmityl-CoA; Phosphate; Pyrophosphate; Water